Starch and sucrose metabolism in Clostridioides difficile CD196
Subsystem of Clostridium difficile CD196 (MrKort/sbml-glpk_converter), a genome-scale metabolic model of Clostridioides difficile CD196. It holds 12 reactions and 15 genes.

- H2O + cellobiose → 2 D-glucose in the cytosol. 1,4-beta-D-Glucan glucohydrolase (EC 3.2.1.21), encoded by 645462.11.peg.3056 or 645462.11.peg.389 or 645462.11.peg.811 or 645462.11.peg.3095.
- H2O + alpha-Methyl-D-glucoside ⇌ D-glucose + methanol in the cytosol. beta-glucosidase (methyl-alpha-D-glucoside) (EC 3.2.1.21), encoded by 645462.11.peg.3056 or 645462.11.peg.389 or 645462.11.peg.811 or 645462.11.peg.3095.
- H2O + beta-Methylglucoside ⇌ D-glucose + methanol in the cytosol. beta-glucosidase (EC 3.2.1.21), encoded by 645462.11.peg.3056 or 645462.11.peg.389 or 645462.11.peg.811 or 645462.11.peg.3095.
- phosphate + Maltose ⇌ D-glucose + beta D-Glucose 1-phosphate in the cytosol. Maltose phosphorylase (EC 2.4.1.8), encoded by (645462.11.peg.3100 or 645462.11.peg.2180) and (645462.11.peg.3100 or 645462.11.peg.2180).
- phosphate + Trehalose ⇌ D-glucose + beta D-Glucose 1-phosphate in the cytosol. alpha,alpha-Trehalose:orthophosphate beta-D-glucosyltransferase (EC 2.4.1.64), encoded by (645462.11.peg.3100 or 645462.11.peg.2180) and (645462.11.peg.3100 or 645462.11.peg.2180).
- H2O + cellobiose ⇌ 2 beta D-glucose in the cytosol. 1,4-beta-D-Glucan glucohydrolase, reversible (EC 3.2.1.21), encoded by 645462.11.peg.3056 or 645462.11.peg.389 or 645462.11.peg.811 or 645462.11.peg.3095.
- H2O + Maltose → 2 D-glucose in the cytosol. alpha-glucosidase (EC 3.2.1.20), encoded by 645462.11.peg.3023.
- H2O + Maltose 6-phosphate → D-Glucose 6-phosphate + D-glucose in the cytosol. maltose-6-phosphate hydrolase (EC 3.2.1.122), encoded by 645462.11.peg.2506 or 645462.11.peg.857 or 645462.11.peg.1260 or 645462.11.peg.3012.
- Acetyl-CoA + Maltose ⇌ CoA + Acetyl-maltose in the cytosol. maltose O-acetyltransferase (EC 2.3.1.79), encoded by 645462.11.peg.865.
- H2O + alpha,alpha-Trehalose 6-phosphate → D-Glucose 6-phosphate + D-glucose in the cytosol. trehalose-6-phosphate hydrolase (EC 3.2.1.93), encoded by 645462.11.peg.3051.
- H+ + phosphate + Glycogen ⇌ D-Glucose 1-phosphate + glycogen(n-1) in the cytosol. Glycogen phosphorylase (EC 2.4.1.1), encoded by 645462.11.peg.879.
- glycogen(n-1) + ADP alpha-D-glucoside(2-) ⇌ ADP + Glycogen in the cytosol. Glycogen synthase ADPGlc (EC 2.4.1.21), encoded by 645462.11.peg.878.